A KEGG organism pathway
Organism: Helicobacter pylori BM012A (Prokaryotes > Bacteria > Campylobacterota > Helicobacter)
Genes are placed on KEGG's reference pathway by orthology. The organism may not use every step.

## Reaction sequence 1
1. Oxaloacetate + Acetyl-CoA <=> Citrate. Citrate + CoA <=> Acetyl-CoA + H2O + Oxaloacetate (R00351, EC 2.3.3.1). Catalysed by citrate synthase: U063_0027.
2. Citrate <=> Isocitrate. Citrate <=> cis-Aconitate + H2O (R01325, EC 4.2.1.3). Catalysed by aconitate hydratase 2 / 2-methylisocitrate dehydratase: U063_1084. Then: Isocitrate <=> cis-Aconitate + H2O (R01900, EC 4.2.1.3). Catalysed by aconitate hydratase 2 / 2-methylisocitrate dehydratase: U063_1084. Alternatively: Citrate <=> Isocitrate (R01324, EC 4.2.1.3). Catalysed by aconitate hydratase 2 / 2-methylisocitrate dehydratase: U063_1084.
3. Isocitrate => 2-Oxoglutarate. Isocitrate + NADP+ <=> Oxalosuccinate + NADPH + H+ (R01899, EC 1.1.1.42). Catalysed by isocitrate dehydrogenase: U063_0028. Then: Oxalosuccinate <=> 2-Oxoglutarate + CO2 (R00268, EC 1.1.1.42). Catalysed by isocitrate dehydrogenase: U063_0028. Alternatively: Isocitrate + NADP+ <=> 2-Oxoglutarate + CO2 + NADPH + H+ (R00267, EC 1.1.1.42). Catalysed by isocitrate dehydrogenase: U063_0028.

## Reaction sequence 2 (genes listed for only part of it)
1. Acetyl-CoA + Oxaloacetate <=> Citrate. Reaction R00351 (U063_0027), as in step 1 of reaction sequence 1.
2. Citrate <=> Isocitrate. Reaction R01325 (U063_1084), as in step 2 of reaction sequence 1. Then: Reaction R01900 (U063_1084), as in step 2 of reaction sequence 1. Alternatively: Reaction R01324 (U063_1084), as in step 2 of reaction sequence 1.
3. Isocitrate => 2-Oxoglutarate. Reaction R01899 (U063_0028), as in step 3 of reaction sequence 1. Then: Reaction R00268 (U063_0028), as in step 3 of reaction sequence 1. Alternatively: Reaction R00267 (U063_0028), as in step 3 of reaction sequence 1.
4. 2-Oxoglutarate + Enzyme N6-(lipoyl)lysine => [Dihydrolipoyllysine-residue succinyltransferase] S-succinyldihydrolipoyllysine. Reaction R00621 then R03316 or R01700. No gene is listed for this step.
5. [Dihydrolipoyllysine-residue succinyltransferase] S-succinyldihydrolipoyllysine <=> Succinyl-CoA + Enzyme N6-(dihydrolipoyl)lysine. Reaction R02570. No gene is listed for this step.
6. Enzyme N6-(dihydrolipoyl)lysine <=> Enzyme N6-(lipoyl)lysine. Reaction R07618. No gene is listed for this step.
Alternative to steps 4-5: 2-Oxoglutarate <=> Succinyl-CoA. 2 Reduced ferredoxin + Succinyl-CoA + CO2 + 2 H+ <=> 2 Oxidized ferredoxin + 2-Oxoglutarate + CoA (R01197, EC 1.2.7.11, 1.2.7.3). Catalysed by 2-oxoglutarate/2-oxoacid ferredoxin oxidoreductase subunit alpha: U063_0895; 2-oxoglutarate/2-oxoacid ferredoxin oxidoreductase subunit beta: U063_0896; 2-oxoglutarate ferredoxin oxidoreductase subunit delta: U063_0894; 2-oxoglutarate ferredoxin oxidoreductase subunit gamma: U063_0897.
7. Succinyl-CoA <=> Succinate. Reaction R00405 or R00432 or R00727 or R10343. No gene is listed for this step.
8. Succinate <=> Fumarate. Quinone + Succinate <=> Hydroquinone + Fumarate (R02164, EC 1.3.5.1). Catalysed by succinate dehydrogenase flavoprotein subunit: U063_0532; succinate dehydrogenase iron-sulfur subunit: U063_0531; succinate dehydrogenase subunit C: U063_0533.
9. Fumarate <=> (S)-Malate. (S)-Malate <=> Fumarate + H2O (R01082, EC 4.2.1.2). Catalysed by fumarate hydratase, class II: U063_0283.
10. (S)-Malate => Oxaloacetate. (S)-Malate + Quinone <=> Oxaloacetate + Hydroquinone (R00361, EC 1.1.5.4). Catalysed by malate dehydrogenase (quinone): U063_0429.

## Further reactions
Pyruvate <=> Acetyl-CoA. 2 Reduced ferredoxin + Acetyl-CoA + CO2 + 2 H+ <=> 2 Oxidized ferredoxin + Pyruvate + CoA (R01196, EC 1.2.7.1, 1.2.7.11). Catalysed by pyruvate ferredoxin oxidoreductase alpha subunit: U063_1426; pyruvate ferredoxin oxidoreductase beta subunit: U063_1427; pyruvate ferredoxin oxidoreductase delta subunit: U063_1425; pyruvate ferredoxin oxidoreductase gamma subunit: U063_1424; 2-oxoglutarate/2-oxoacid ferredoxin oxidoreductase subunit alpha: U063_0895; 2-oxoglutarate/2-oxoacid ferredoxin oxidoreductase subunit beta: U063_0896.

This pathway is Citrate cycle (TCA cycle) - Helicobacter pylori BM012A.
KEGG pathway heb00020
Class: Metabolism > Carbohydrate metabolism

## Modules complete in this genome
Citrate cycle, first carbon oxidation, oxaloacetate => 2-oxoglutarate (M00010)
Pyruvate oxidation, pyruvate => acetyl-CoA (M00307)
